Metabolic pathways - Corynebacterium guangdongense (part 4 of 6)
KEGG pathway cgf01100
Organism: Corynebacterium guangdongense (Prokaryotes > Bacteria > Actinomycetota > Corynebacterium)
The steps and any description are KEGG's general ones. This genome's genes are matched to them by orthology.

Fatty acid biosynthesis, initiation (module M00082, partly present):
2) Malonyl-CoA <=> Malonyl-[acyl-carrier protein]. Malonyl-CoA + Acyl-carrier protein <=> CoA + Malonyl-[acyl-carrier protein] (R01626, EC 2.3.1.-). Catalysed by fatty acid synthase, bacteria type: eryA.
3) From the substrate of step 1: Acetyl-CoA <=> Acetyl-[acyl-carrier protein]. Acetyl-CoA + Acyl-carrier protein <=> CoA + Acetyl-[acyl-carrier protein] (R01624, EC 2.3.1.-). Catalysed by fatty acid synthase, bacteria type: eryA.
4) Acetyl-[acyl-carrier protein] + Malonyl-[acyl-carrier protein] <=> Acetoacetyl-[acp]. Reaction R04355 (eryA), as in step 1 of module M00083.

Molybdenum cofactor biosynthesis, GTP => molybdenum cofactor (module M00880, partly present):
1) GTP <=> (8S)-3',8-Cyclo-7,8-dihydroguanosine 5'-triphosphate. GTP + S-Adenosyl-L-methionine + Reduced acceptor <=> (8S)-3',8-Cyclo-7,8-dihydroguanosine 5'-triphosphate + 5'-Deoxyadenosine + L-Methionine + Acceptor (R09394, EC 4.1.99.22). Catalysed by GTP 3',8-cyclase: moaA (CGUA_05455).
2) (8S)-3',8-Cyclo-7,8-dihydroguanosine 5'-triphosphate <=> Precursor Z. (8S)-3',8-Cyclo-7,8-dihydroguanosine 5'-triphosphate + H2O <=> Precursor Z + Diphosphate (R11372, EC 4.6.1.17). Catalysed by cyclic pyranopterin monophosphate synthase: moaC2 (CGUA_05445).
3) Precursor Z <=> Molybdopterin. Precursor Z + 2 Thiocarboxy-[sulfur-carrier protein] <=> Molybdopterin + 2 Sulfur-carrier protein (R09395, EC 2.8.1.12). Catalysed by molybdopterin synthase catalytic subunit: moaE1 (CGUA_00795).
4) Molybdopterin <=> Adenylated molybdopterin. Reaction R09726. No gene is listed for this step.
5) Adenylated molybdopterin <=> Molybdoenzyme molybdenum cofactor. Adenylated molybdopterin + Molybdate <=> Molybdoenzyme molybdenum cofactor + AMP + H2O (R09735, EC 2.10.1.1). Catalysed by molybdopterin molybdotransferase: moeA1 (CGUA_00805), moeA2 (CGUA_04125), moeA3 (CGUA_05450).

Adenine ribonucleotide degradation, AMP => Urate (module M00958, partly present):
1) AMP <=> IMP. Reaction R00181. No gene is listed for this step.
2) IMP <=> Inosine. IMP + H2O <=> Inosine + Orthophosphate (R01126, EC 3.1.3.5). Catalysed by 5'-nucleotidase: yhcR (CGUA_07250); 5'-nucleotidase: nagD (CGUA_09290).
3) From the substrate of step 1: AMP <=> Adenosine. AMP + H2O <=> Adenosine + Orthophosphate (R00183, EC 3.1.3.5). Catalysed by 5'-nucleotidase: yhcR; 5'-nucleotidase: nagD.
4) Adenosine <=> Inosine. Adenosine + H2O <=> Inosine + Ammonia (R01560, EC 3.5.4.4). Catalysed by adenosine deaminase: CGUA_03080; purine-nucleoside/S-methyl-5'-thioadenosine phosphorylase / adenosine deaminase: yfiH (CGUA_08685).
5) Inosine <=> Hypoxanthine. Inosine + Orthophosphate <=> Hypoxanthine + alpha-D-Ribose 1-phosphate (R01863, EC 2.4.2.1). Catalysed by purine-nucleoside phosphorylase: deoD (CGUA_08180); purine-nucleoside/S-methyl-5'-thioadenosine phosphorylase / adenosine deaminase: yfiH.
6) Hypoxanthine <=> Xanthine. Reaction R01768 or R01769. No gene is listed for this step.
7) Xanthine <=> Urate. Reaction R02103 or R02107. No gene is listed for this step.

Phenylalanine biosynthesis, chorismate => phenylpyruvate => phenylalanine (module M00024, partly present):
1) Chorismate <=> Prephenate (R01715, EC 5.4.99.5). Catalysed by chorismate mutase: CGUA_03990.
2) Prephenate <=> Phenylpyruvate. Prephenate <=> Phenylpyruvate + H2O + CO2 (R01373, EC 4.2.1.51). Catalysed by prephenate dehydratase: pheA (CGUA_12495).
3) Phenylpyruvate <=> L-Phenylalanine. L-Phenylalanine + 2-Oxoglutarate <=> Phenylpyruvate + L-Glutamate (R00694, EC 2.6.1.9). Catalysed by histidinol-phosphate aminotransferase: pat, hisC.

Tyrosine biosynthesis, chorismate => HPP => tyrosine (module M00025, partly present):
1) Chorismate <=> Prephenate. Reaction R01715 (CGUA_03990), as in step 1 of module M00024.
2) Prephenate <=> 3-(4-Hydroxyphenyl)pyruvate. Prephenate + NAD+ <=> 3-(4-Hydroxyphenyl)pyruvate + CO2 + NADH + H+ (R01728, EC 1.3.1.12). Catalysed by prephenate dehydrogenase: CGUA_00860.
3) 3-(4-Hydroxyphenyl)pyruvate <=> L-Tyrosine. L-Tyrosine + 2-Oxoglutarate <=> 3-(4-Hydroxyphenyl)pyruvate + L-Glutamate (R00734, EC 2.6.1.9). Catalysed by histidinol-phosphate aminotransferase: pat, hisC.

Pyrimidine ribonucleotide biosynthesis, UMP => UDP/UTP,CDP/CTP (module M00052, partly present):
1) UMP <=> UDP. ATP + UMP <=> ADP + UDP (R00158, EC 2.7.4.22). Catalysed by uridylate kinase: pyrH (CGUA_07995).
2) UDP <=> UTP. ATP + UDP <=> ADP + UTP (R00156, EC 2.7.4.6). Catalysed by nucleoside-diphosphate kinase: ndk.
3) UTP <=> CTP. Reaction R00571 or R00573. No gene is listed for this step.
4) CTP <=> CDP. ATP + CDP <=> ADP + CTP (R00570, EC 2.7.4.6). Catalysed by nucleoside-diphosphate kinase: ndk.

Assimilatory sulfate reduction, sulfate => H2S (module M00176, partly present):
1) Sulfate <=> Adenylyl sulfate. ATP + Sulfate <=> Diphosphate + Adenylyl sulfate (R00529, EC 2.7.7.4). Catalysed by sulfate adenylyltransferase subunit 1: cysNC (CGUA_12075); sulfate adenylyltransferase subunit 2: cysD (CGUA_12080).
2) Adenylyl sulfate <=> 3'-Phosphoadenylyl sulfate. Reaction R00509. No gene is listed for this step.
3) 3'-Phosphoadenylyl sulfate <=> Sulfite. Thioredoxin + 3'-Phosphoadenylyl sulfate <=> Thioredoxin disulfide + Sulfite + Adenosine 3',5'-bisphosphate (R02021, EC 1.8.4.8). Catalysed by phosphoadenosine phosphosulfate reductase: cysH (CGUA_12085).
4) Sulfite <=> Hydrogen sulfide. Hydrogen sulfide + 6 Oxidized ferredoxin + 3 H2O <=> Sulfite + 6 Reduced ferredoxin + 6 H+ (R00859, EC 1.8.7.1). Catalysed by sulfite reductase (ferredoxin): sir (CGUA_12095).

Denitrification, nitrate => nitrogen (module M00529, partly present):
1) Nitrate <=> Nitrite. Reaction R00798 (narG, narY, narX1), as in step 1 of module M00530.
2) Nitrite <=> Nitric oxide. Nitric oxide + H2O + Ferricytochrome c <=> Nitrite + Ferrocytochrome c + H+ (R00783, EC 1.7.2.1). Catalysed by nitrite reductase (NO-forming): aniA (CGUA_05435). Alternatively: Nitric oxide + H2O + Oxidized azurin <=> Nitrite + Reduced azurin + H+ (R00785, EC 1.7.2.1). Catalysed by nitrite reductase (NO-forming): aniA.
3) Nitric oxide <=> Nitrous oxide. Reaction R00294. No gene is listed for this step.
4) Nitrous oxide <=> Nitrogen. Reaction R02804. No gene is listed for this step.

Isoleucine biosynthesis, pyruvate => 2-oxobutanoate (module M00535, partly present):
1) Pyruvate <=> (R)-2-Methylmalate. Reaction R07399. No gene is listed for this step.
2) (R)-2-Methylmalate <=> 2-Methylmaleate. (R)-2-Methylmalate <=> 2-Methylmaleate + H2O (R03896, EC 4.2.1.35). Catalysed by 3-isopropylmalate/(R)-2-methylmalate dehydratase large subunit: leuC; 3-isopropylmalate/(R)-2-methylmalate dehydratase small subunit: leuD.
3) 2-Methylmaleate <=> D-erythro-3-Methylmalate. 2-Methylmaleate + H2O <=> D-erythro-3-Methylmalate (R03898, EC 4.2.1.35). Catalysed by 3-isopropylmalate/(R)-2-methylmalate dehydratase large subunit: leuC; 3-isopropylmalate/(R)-2-methylmalate dehydratase small subunit: leuD.
4) D-erythro-3-Methylmalate <=> 2-Oxobutanoate. 2-Oxobutanoate + CO2 + NADH + H+ <=> D-erythro-3-Methylmalate + NAD+ (R00994, EC 1.1.1.85). Catalysed by 3-isopropylmalate dehydrogenase: leuB.

Betaine degradation, bacteria, betaine => pyruvate (module M00975, partly present):
1) Betaine <=> N,N-Dimethylglycine. Reaction R13016. No gene is listed for this step.
2) N,N-Dimethylglycine <=> Sarcosine. Reaction R01564 or R01565 or R13028. No gene is listed for this step.
3) Sarcosine <=> Glycine. Sarcosine + H2O + Oxygen <=> Glycine + Formaldehyde + Hydrogen peroxide (R00610, EC 1.5.3.1). Catalysed by sarcosine oxidase: soxA (CGUA_02325).
4) Glycine <=> L-Serine. Reaction R00945 (glyA1), as in step 1 of module M00140.
5) L-Serine <=> Pyruvate. L-Serine <=> Pyruvate + Ammonia (R00220, EC 4.3.1.17, 4.3.1.19). Catalysed by L-serine dehydratase: tdcG (CGUA_04320); threonine dehydratase: ilvA (CGUA_08570).

Thiamine salvage pathway, HMP/HET => TMP (module M00899, partly present):
1) 5-(2-Hydroxyethyl)-4-methylthiazole <=> 4-Methyl-5-(2-phosphooxyethyl)thiazole. Reaction R04448. No gene is listed for this step.
2) New starting compound: 4-Amino-5-hydroxymethyl-2-methylpyrimidine <=> 4-Amino-2-methyl-5-(phosphooxymethyl)pyrimidine. ATP + 4-Amino-5-hydroxymethyl-2-methylpyrimidine <=> ADP + 4-Amino-2-methyl-5-(phosphooxymethyl)pyrimidine (R03471, EC 2.7.1.49). Catalysed by hydroxymethylpyrimidine kinase / phosphomethylpyrimidine kinase / thiamine-phosphate diphosphorylase: thiD.
3) 4-Amino-2-methyl-5-(phosphooxymethyl)pyrimidine <=> 4-Amino-5-hydroxymethyl-2-methylpyrimidine diphosphate. Reaction R04509 (thiD), as in step 7 of module M00895.
4) 4-Amino-5-hydroxymethyl-2-methylpyrimidine diphosphate + 4-Methyl-5-(2-phosphooxyethyl)thiazole <=> Thiamin monophosphate. 4-Amino-5-hydroxymethyl-2-methylpyrimidine diphosphate + 4-Methyl-5-(2-phosphooxyethyl)thiazole <=> Diphosphate + Thiamin monophosphate (R03223, EC 2.5.1.3). Catalysed by thiamine-phosphate pyrophosphorylase: thiE; hydroxymethylpyrimidine kinase / phosphomethylpyrimidine kinase / thiamine-phosphate diphosphorylase: thiD.

Sulfoquinovosyldiacylglycerol (SQDG) biosynthesis, glucose-1P => SQDG (module M01048, partly present):
1) D-Glucose 1-phosphate <=> UDP-glucose. Reaction R00289 (gtaB), as in step 3 of module M00549.
2) UDP-glucose <=> UDP-6-sulfoquinovose. UDP-glucose + Sulfite <=> UDP-6-sulfoquinovose + H2O (R05775, EC 3.13.1.1). Catalysed by UDP-sulfoquinovose synthase: CGUA_04295.
3) UDP-6-sulfoquinovose + 1,2-Diacyl-sn-glycerol <=> Sulfoquinovosyldiacylglycerol. UDP-6-sulfoquinovose + 1,2-Diacyl-sn-glycerol <=> Sulfoquinovosyldiacylglycerol + UDP (R06867). Catalysed by sulfoquinovosyltransferase: mgtA2 (CGUA_04290).

Methionine degradation (module M00035, partly present):
1) L-Methionine <=> S-Adenosyl-L-methionine. Orthophosphate + Diphosphate + S-Adenosyl-L-methionine <=> ATP + L-Methionine + H2O (R00177, EC 2.5.1.6). Catalysed by S-adenosylmethionine synthetase: metK (CGUA_07040).
2) S-Adenosyl-L-methionine <=> S-Adenosyl-L-homocysteine. Reaction R04858. No gene is listed for this step.
3) S-Adenosyl-L-homocysteine <=> L-Homocysteine. S-Adenosyl-L-homocysteine + H2O <=> Adenosine + L-Homocysteine (R00192, EC 3.13.2.1). Catalysed by adenosylhomocysteinase: ahcY (CGUA_03380).
4) L-Serine + L-Homocysteine <=> L-Cystathionine. Reaction R01290. No gene is listed for this step.

Guanine ribonucleotide degradation, GMP => Urate (module M00959, partly present):
1) GMP <=> Guanosine. GMP + H2O <=> Guanosine + Orthophosphate (R01227, EC 3.1.3.5). Catalysed by 5'-nucleotidase: yhcR; 5'-nucleotidase: nagD.
2) Guanosine <=> Guanine. Guanosine + Orthophosphate <=> Guanine + alpha-D-Ribose 1-phosphate (R02147, EC 2.4.2.1). Catalysed by purine-nucleoside phosphorylase: deoD; purine-nucleoside/S-methyl-5'-thioadenosine phosphorylase / adenosine deaminase: yfiH.
3) Guanine <=> Xanthine. Reaction R01676. No gene is listed for this step.
4) Xanthine <=> Urate. Reaction R02103 or R02107. No gene is listed for this step.

Further reactions:
* 3-Hydroxypropionyl-CoA <=> Propenoyl-CoA. 3-Hydroxypropionyl-CoA <=> Propenoyl-CoA + H2O (R03045, EC 4.2.1.17). Catalysed by enoyl-CoA hydratase: echA2.
* Propenoyl-CoA <=> Propanoyl-CoA. Propanoyl-CoA + NADP+ <=> Propenoyl-CoA + NADPH + H+ (R00919, EC 1.3.1.-). Catalysed by acrylyl-CoA reductase (NADPH): acuI (CGUA_12860).
* Propanoyl-CoA <=> (S)-Methylmalonyl-CoA. ATP + Propanoyl-CoA + HCO3- <=> ADP + Orthophosphate + (S)-Methylmalonyl-CoA (R01859, EC 6.4.1.3). Catalysed by acetyl-CoA/propionyl-CoA/long-chain acyl-CoA carboxylase, biotin carboxylase, biotin carboxyl carrier protein: accA1; propionyl-CoA/long-chain acyl-CoA carboxylase carboxyl transferase subunit: accD1, accD2; acyl-CoA carboxylase epsilon subunit: CGUA_03240.
* Catechol <=> 2-Hydroxymuconate semialdehyde. Catechol + Oxygen <=> 2-Hydroxymuconate semialdehyde (R00816, EC 1.13.11.2). Catalysed by catechol 2,3-dioxygenase: catE (CGUA_00120).
* 4-Methylcatechol <=> 2-Hydroxy-5-methyl-cis,cis-muconic semialdehyde. 4-Methylcatechol + Oxygen <=> 2-Hydroxy-5-methyl-cis,cis-muconic semialdehyde (R05295, EC 1.13.11.2). Catalysed by catechol 2,3-dioxygenase: catE.
* OPC8-CoA <=> trans-2-Enoyl-OPC8-CoA. OPC8-CoA + FAD <=> trans-2-Enoyl-OPC8-CoA + FADH2 (R07888, EC 1.3.3.6). Catalysed by acyl-CoA oxidase: mmgC2.
* OPC6-CoA <=> trans-2-Enoyl-OPC6-CoA. OPC6-CoA + FAD <=> trans-2-Enoyl-OPC6-CoA + FADH2 (R07892, EC 1.3.3.6). Catalysed by acyl-CoA oxidase: mmgC2.
* OPC4-CoA <=> trans-2-Enoyl-OPC4-CoA. OPC4-CoA + FAD <=> trans-2-Enoyl-OPC4-CoA + FADH2 (R07896, EC 1.3.3.6). Catalysed by acyl-CoA oxidase: mmgC2.
* 2-Oxoglutarate <=> L-Glutamate. L-Glutamate + NADP+ + H2O <=> 2-Oxoglutarate + Ammonia + NADPH + H+ (R00248, EC 1.4.1.4). Catalysed by glutamate dehydrogenase (NADP+): gdhA (CGUA_08325).
* D-Erythrose 4-phosphate + Glycerone phosphate <=> Sedoheptulose 1,7-bisphosphate. Sedoheptulose 1,7-bisphosphate <=> Glycerone phosphate + D-Erythrose 4-phosphate (R01829, EC 4.1.2.13). Catalysed by fructose-bisphosphate aldolase, class II: fba.
* 5'-Methylthioadenosine <=> 5-Methylthio-D-ribose. 5'-Methylthioadenosine + H2O <=> Adenine + 5-Methylthio-D-ribose (R01401, EC 3.2.2.9). Catalysed by adenosylhomocysteine nucleosidase: mtnN (CGUA_12060).
* 5'-Methylthioadenosine <=> S-Methyl-5-thio-D-ribose 1-phosphate. 5'-Methylthioadenosine + Orthophosphate <=> Adenine + S-Methyl-5-thio-D-ribose 1-phosphate (R01402, EC 2.4.2.28). Catalysed by purine-nucleoside/S-methyl-5'-thioadenosine phosphorylase / adenosine deaminase: yfiH.
* Uroporphyrinogen III <=> Precorrin 2. 2 S-Adenosyl-L-methionine + Uroporphyrinogen III <=> 2 S-Adenosyl-L-homocysteine + Precorrin 2 (R03194, EC 2.1.1.107). Catalysed by uroporphyrin-III C-methyltransferase: nasF2 (CGUA_07895); uroporphyrinogen III methyltransferase / synthase: nasF1.
* Dolichyl phosphate D-mannose + [Protein]-L-serine <=> (Man)1 (Ser/Thr)1. Dolichyl phosphate D-mannose + [Protein]-L-serine <=> Dolichyl phosphate + G13027 (R07620, EC 2.4.1.109). Catalysed by dolichyl-phosphate-mannose-protein mannosyltransferase: pmt (CGUA_04180).
* 5-Oxopentanoate <=> Glutarate. 5-Oxopentanoate + NAD+ + H2O <=> Glutarate + NADH + H+ (R02401, EC 1.2.1.20). Catalysed by succinate-semialdehyde dehydrogenase / glutarate-semialdehyde dehydrogenase: gabD1 (CGUA_00395), gabD2 (CGUA_01875).
* Glutaryl-CoA <=> Crotonoyl-CoA. Glutaryl-CoA + Electron-transferring flavoprotein <=> Crotonoyl-CoA + Reduced electron-transferring flavoprotein + CO2 (R02488, EC 1.3.8.6). Catalysed by glutaryl-CoA dehydrogenase: acdA (CGUA_01815), mmgC1 (CGUA_04390).
* Precorrin 3A <=> Precorrin 3B. Precorrin 3A + Oxygen + NADH + H+ <=> Precorrin 3B + NAD+ + H2O (R05217, EC 1.14.13.83). Catalysed by precorrin-3B synthase: CGUA_06615.
* D-Glycerate <=> 2-Phospho-D-glycerate. D-Glycerate + ATP <=> 2-Phospho-D-glycerate + ADP (R08572, EC 2.7.1.165). Catalysed by glycerate 2-kinase: garK1 (CGUA_04875), garK2 (CGUA_08330).
* 2-Phosphoglycolate <=> Glycolate. 2-Phosphoglycolate + H2O <=> Glycolate + Orthophosphate (R01334, EC 3.1.3.18). Catalysed by phosphoglycolate phosphatase: CGUA_09120.
* 3-Ketoglutaryl-[acp] methyl ester <=> 3-Hydroxyglutaryl-[acp] methyl ester. 3-Ketoglutaryl-[acp] methyl ester + NADPH + H+ <=> 3-Hydroxyglutaryl-[acp] methyl ester + NADP+ (R10116, EC 1.1.1.100). Catalysed by 3-oxoacyl-[acyl-carrier protein] reductase: ped, fabG7.
* 3-Ketopimeloyl-[acp] methyl ester <=> 3-Hydroxypimeloyl-[acp] methyl ester. 3-Ketopimeloyl-[acp] methyl ester + NADPH + H+ <=> 3-Hydroxypimeloyl-[acp] methyl ester + NADP+ (R10120, EC 1.1.1.100). Catalysed by 3-oxoacyl-[acyl-carrier protein] reductase: ped, fabG7.
* 2-Methoxy-6-all-trans-polyprenyl-1,4-benzoquinol <=> 5-Methoxy-2-methyl-3-(all-trans-polyprenyl)benzene-1,4-diol. S-Adenosyl-L-methionine + 2-Methoxy-6-all-trans-polyprenyl-1,4-benzoquinol <=> S-Adenosyl-L-homocysteine + 5-Methoxy-2-methyl-3-(all-trans-polyprenyl)benzene-1,4-diol (R09737, EC 2.1.1.201). Catalysed by demethylmenaquinone methyltransferase / 2-methoxy-6-polyprenyl-1,4-benzoquinol methylase: ubiE.
* UDP-glucose <=> UDP-glucuronate. UDP-glucose + H2O + 2 NAD+ <=> UDP-glucuronate + 2 NADH + 2 H+ (R00286, EC 1.1.1.22). Catalysed by UDPglucose 6-dehydrogenase: tuaD (CGUA_12200).
* Dimethylbenzimidazole <=> N1-(5-Phospho-alpha-D-ribosyl)-5,6-dimethylbenzimidazole. Nicotinate D-ribonucleotide + Dimethylbenzimidazole <=> Nicotinate + N1-(5-Phospho-alpha-D-ribosyl)-5,6-dimethylbenzimidazole + H+ (R04148, EC 2.4.2.21). Catalysed by nicotinate-nucleotide--dimethylbenzimidazole phosphoribosyltransferase: cobT (CGUA_08885).
* N1-(5-Phospho-alpha-D-ribosyl)-5,6-dimethylbenzimidazole <=> alpha-Ribazole. N1-(5-Phospho-alpha-D-ribosyl)-5,6-dimethylbenzimidazole + H2O <=> alpha-Ribazole + Orthophosphate (R04594, EC 3.1.3.73). Catalysed by ribonuclease H / adenosylcobalamin/alpha-ribazole phosphatase: gpgP1 (CGUA_09105).
* trans-Cinnamate <=> cis-3-(3-Carboxyethenyl)-3,5-cyclohexadiene-1,2-diol. trans-Cinnamate + Oxygen + NADH + H+ <=> cis-3-(3-Carboxyethenyl)-3,5-cyclohexadiene-1,2-diol + NAD+ (R06783, EC 1.14.12.19). Catalysed by 3-phenylpropionate/trans-cinnamate dioxygenase ferredoxin reductase component: thcD1 (CGUA_00450), andAa (CGUA_06565), thcD2 (CGUA_10385).
* 4-Methylbenzyl alcohol <=> p-Tolualdehyde. 4-Methylbenzyl alcohol + NAD+ <=> p-Tolualdehyde + NADH + H+ (R05282, EC 1.1.1.90). Catalysed by aryl-alcohol dehydrogenase: xylB1 (CGUA_00245).
* 2-Methylbenzyl alcohol <=> 2-Methylbenzaldehyde. 2-Methylbenzyl alcohol + NAD+ <=> 2-Methylbenzaldehyde + NADH + H+ (R05348, EC 1.1.1.90). Catalysed by aryl-alcohol dehydrogenase: xylB1.
* 3-Methylbenzyl alcohol <=> 3-Methylbenzaldehyde. 3-Methylbenzyl alcohol + NAD+ <=> 3-Methylbenzaldehyde + NADH + H+ (R05347, EC 1.1.1.90). Catalysed by aryl-alcohol dehydrogenase: xylB1.
* L-Leucine <=> 4-Methyl-2-oxopentanoate. L-Leucine + 2-Oxoglutarate <=> 4-Methyl-2-oxopentanoate + L-Glutamate (R01090, EC 2.6.1.42). Catalysed by branched-chain amino acid aminotransferase: ilvE.
* Pyruvate <=> L-Alanine. L-Alanine + 2-Oxoglutarate <=> Pyruvate + L-Glutamate (R00258, EC 2.6.1.2). Catalysed by alanine-synthesizing transaminase: alaA (CGUA_12190).
* (6Z,9Z,12Z,15Z,18Z,21Z)-Tetracosahexaenoyl-CoA => (2E,6Z,9Z,12Z,15Z,18Z,21Z)-Tetracosaheptaenoyl-CoA. (6Z,9Z,12Z,15Z,18Z,21Z)-Tetracosahexaenoyl-CoA + Oxygen <=> (2E,6Z,9Z,12Z,15Z,18Z,21Z)-Tetracosaheptaenoyl-CoA + Hydrogen peroxide (R07934, EC 1.3.3.6). Catalysed by acyl-CoA oxidase: mmgC2.
* (6Z,9Z,12Z,15Z,18Z)-Tetracosapentaenoyl-CoA => (2E,6Z,9Z,12Z,15Z,18Z)-Tetracosahexaenoyl-CoA. (6Z,9Z,12Z,15Z,18Z)-Tetracosapentaenoyl-CoA + Oxygen <=> (2E,6Z,9Z,12Z,15Z,18Z)-Tetracosahexaenoyl-CoA + Hydrogen peroxide (R07950, EC 1.3.3.6). Catalysed by acyl-CoA oxidase: mmgC2.
* Anthraniloyl-CoA <=> 2-Methylquinolin-4-ol. Anthraniloyl-CoA + 2 Malonyl-CoA <=> 2-Methylquinolin-4-ol + 3 CO2 + 3 CoA (R12049, EC 2.3.1.-). Catalysed by acyl carrier protein: acpM (CGUA_09285).
* Indoleglycerol phosphate <=> Indole. Indoleglycerol phosphate <=> Indole + D-Glyceraldehyde 3-phosphate (R02340, EC 4.2.1.20). Catalysed by tryptophan synthase alpha chain: trpA; tryptophan synthase beta chain: trpB.
* 5,10-Methylenetetrahydrofolate <=> 5-Methyltetrahydrofolate. 5-Methyltetrahydrofolate + NAD+ <=> 5,10-Methylenetetrahydrofolate + NADH + H+ (R07168, EC 1.5.1.54). Catalysed by methylenetetrahydrofolate reductase (NADH): metF (CGUA_00130).
* 2-Oxo-3-hydroxy-4-phosphobutanoate <=> O-Phospho-4-hydroxy-L-threonine. O-Phospho-4-hydroxy-L-threonine + 2-Oxoglutarate <=> 2-Oxo-3-hydroxy-4-phosphobutanoate + L-Glutamate (R05085, EC 2.6.1.52). Catalysed by phosphoserine aminotransferase: serC.
* O-Phospho-L-serine <=> N-[(2S)-2-Amino-2-carboxyethyl]-L-glutamate. O-Phospho-L-serine + L-Glutamate <=> N-[(2S)-2-Amino-2-carboxyethyl]-L-glutamate + Orthophosphate (R11705, EC 2.5.1.140). Catalysed by N-(2-amino-2-carboxyethyl)-L-glutamate synthase: sbnA (CGUA_00410).
* Thiamin monophosphate <=> Thiamine. Thiamin monophosphate + H2O <=> Thiamine + Orthophosphate (R02135, EC 3.1.3.100). Catalysed by ribosome biogenesis GTPase / thiamine phosphate phosphatase: rsgA (CGUA_03440).
* 2-trans,6-trans-Farnesal <=> Farnesoic acid. 2-trans,6-trans-Farnesal + NAD+ + H2O <=> Farnesoic acid + NADH + H+ (R08146, EC 1.2.1.3). Catalysed by aldehyde dehydrogenase (NAD+): yfmT1 (CGUA_09380), geoB (CGUA_10395).
* 3-Ureidopropionate <=> beta-Alanine. 3-Ureidopropionate + H2O <=> beta-Alanine + CO2 + Ammonia (R00905, EC 3.5.1.6). Catalysed by beta-ureidopropionase / N-carbamoyl-L-amino-acid hydrolase: CGUA_01555.
* (R)-3-Ureidoisobutyrate <=> (R)-3-Amino-2-methylpropanoate. (R)-3-Ureidoisobutyrate + H2O <=> (R)-3-Amino-2-methylpropanoate + CO2 + Ammonia (R04666, EC 3.5.1.6). Catalysed by beta-ureidopropionase / N-carbamoyl-L-amino-acid hydrolase: CGUA_01555.
* 7,8-Diaminononanoate <=> Dethiobiotin. ATP + 7,8-Diaminononanoate + CO2 <=> ADP + Orthophosphate + Dethiobiotin (R03182, EC 6.3.3.3). Catalysed by dethiobiotin synthetase: bioD (CGUA_06380).
* Dethiobiotin <=> Biotin. Dethiobiotin + Sulfur donor + 2 S-Adenosyl-L-methionine + 2 e- + 2 H+ <=> Biotin + 2 L-Methionine + 2 5'-Deoxyadenosine (R01078, EC 2.8.1.6). Catalysed by biotin synthase: bioB (CGUA_00420).
* L-Threonine <=> 2-Oxobutanoate. L-Threonine <=> 2-Oxobutanoate + Ammonia (R00996, EC 4.3.1.19). Catalysed by threonine dehydratase: ilvA.
* S-Adenosyl-L-homocysteine <=> S-Ribosyl-L-homocysteine. S-Adenosyl-L-homocysteine + H2O <=> S-Ribosyl-L-homocysteine + Adenine (R00194, EC 3.2.2.9). Catalysed by adenosylhomocysteine nucleosidase: mtnN.
* Ammonia <=> L-Glutamine. ATP + L-Glutamate + Ammonia <=> ADP + Orthophosphate + L-Glutamine (R00253, EC 6.3.1.2). Catalysed by glutamine synthetase: glnA1 (CGUA_08955), glnA2 (CGUA_09005), glnA3 (CGUA_09065).
* (2R)-3-Sulfolactate <=> 3-Sulfopyruvate. (2R)-3-Sulfolactate + NAD+ <=> 3-Sulfopyruvate + NADH + H+ (R07136, EC 1.1.1.37). Catalysed by malate dehydrogenase: mdh.
* D-Glucuronate <=> D-Fructuronate (R01482, EC 5.3.1.12). Catalysed by glucuronate isomerase: uxaC (CGUA_10785).
* Propanoyl-CoA <=> Propenoyl-CoA. Propanoyl-CoA + Oxygen <=> Propenoyl-CoA + Hydrogen peroxide (R12356, EC 1.3.3.6). Catalysed by acyl-CoA oxidase: mmgC2.
* O-Phospho-L-homoserine <=> L-Threonine. O-Phospho-L-homoserine + H2O <=> L-Threonine + Orthophosphate (R01466, EC 4.2.3.1). Catalysed by threonine synthase: thrC (CGUA_09040).
* Cyclohexane-1-carbonyl-CoA <=> Cyclohex-1-ene-1-carbonyl-CoA. Cyclohexane-1-carbonyl-CoA + Acceptor <=> Cyclohex-1-ene-1-carbonyl-CoA + Reduced acceptor (R05619, EC 1.3.-.-). Catalysed by cyclohexanecarboxyl-CoA dehydrogenase: acrC (CGUA_01790).
* 2-Hydroxycyclohexane-1-carbonyl-CoA <=> 2-Oxocyclohexane-1-carbonyl-CoA. 2-Hydroxycyclohexane-1-carbonyl-CoA + NAD+ <=> 2-Oxocyclohexane-1-carbonyl-CoA + NADH + H+ (R05582, EC 1.1.1.-). Catalysed by 2-hydroxycyclohexanecarboxyl-CoA dehydrogenase: fabG4 (CGUA_01795), fabG5 (CGUA_01820).
* D-Galacturonate <=> D-Tagaturonate (R01983, EC 5.3.1.12). Catalysed by glucuronate isomerase: uxaC.
* 3-Aminopropanal <=> beta-Alanine. 3-Aminopropanal + NAD+ + H2O <=> beta-Alanine + NADH + H+ (R00904, EC 1.2.1.3). Catalysed by aldehyde dehydrogenase (NAD+): yfmT1, geoB.
* 8-Amino-7-(carboxyamino)nonanoate <=> Dethiobiotin. 8-Amino-7-(carboxyamino)nonanoate + ATP <=> Dethiobiotin + ADP + Orthophosphate (R12934, EC 6.3.3.3). Catalysed by dethiobiotin synthetase: bioD.
* L-Glutamate + L-Cysteine <=> gamma-L-Glutamyl-L-cysteine. ATP + L-Glutamate + L-Cysteine <=> ADP + Orthophosphate + gamma-L-Glutamyl-L-cysteine (R00894, EC 6.3.2.2). Catalysed by glutamate---cysteine ligase / carboxylate-amine ligase: ybdK1 (CGUA_01560), ybdK3 (CGUA_11775).
* 1D-myo-Inositol 3-phosphate <=> myo-Inositol. 1D-myo-Inositol 3-phosphate + H2O <=> myo-Inositol + Orthophosphate (R01187, EC 3.1.3.25). Catalysed by myo-inositol-1(or 4)-monophosphatase: suhB2 (CGUA_07465), impA (CGUA_08405).
* N4-Acetylaminobutanal <=> 4-Acetamidobutanoate. N4-Acetylaminobutanal + NAD+ + H2O <=> 4-Acetamidobutanoate + NADH + H+ (R05050, EC 1.2.1.3). Catalysed by aldehyde dehydrogenase (NAD+): yfmT1, geoB.
* alpha-D-Galactose <=> alpha-D-Galactose 1-phosphate. ATP + alpha-D-Galactose <=> ADP + alpha-D-Galactose 1-phosphate (R01092, EC 2.7.1.6). Catalysed by galactokinase: galK (CGUA_09085).
* 1-Acyl-sn-glycerol 3-phosphate <=> Phosphatidate. Phosphatidate + CoA <=> 1-Acyl-sn-glycerol 3-phosphate + Acyl-CoA (R02241, EC 2.3.1.51). Catalysed by 1-acyl-sn-glycerol-3-phosphate acyltransferase: plsC1 (CGUA_08810).
* 1,2-Diacyl-sn-glycerol <=> Triacylglycerol. Triacylglycerol + CoA <=> 1,2-Diacyl-sn-glycerol + Acyl-CoA (R02251, EC 2.3.1.20). Catalysed by diacylglycerol O-acyltransferase / trehalose O-mycolyltransferase / mycolyltransferase Ag85: fbpC, fbpB.
* 2,5-Dioxopentanoate <=> 2-Oxoglutarate. 2,5-Dioxopentanoate + NADP+ + H2O <=> 2-Oxoglutarate + NADPH + H+ (R00264, EC 1.2.1.3). Catalysed by aldehyde dehydrogenase (NAD+): yfmT1, geoB.
* (S)-1-Pyrroline-5-carboxylate <=> L-Proline. L-Proline + NAD+ <=> (S)-1-Pyrroline-5-carboxylate + NADH + H+ (R01248, EC 1.5.1.2). Catalysed by pyrroline-5-carboxylate reductase: proC.
* Succinate semialdehyde <=> Succinate. Succinate semialdehyde + NAD+ + H2O <=> Succinate + NADH + H+ (R00713, EC 1.2.1.16). Catalysed by succinate-semialdehyde dehydrogenase / glutarate-semialdehyde dehydrogenase: gabD1, gabD2.
* Succinate semialdehyde <=> Succinate. Succinate semialdehyde + NADP+ + H2O <=> Succinate + NADPH + H+ (R00714, EC 1.2.1.16, 1.2.1.79). Catalysed by succinate-semialdehyde dehydrogenase / glutarate-semialdehyde dehydrogenase: gabD1, gabD2.
* Benzyl alcohol <=> Benzaldehyde. Benzyl alcohol + NAD+ <=> Benzaldehyde + NADH + H+ (R01763, EC 1.1.1.90). Catalysed by aryl-alcohol dehydrogenase: xylB1.
* Phosphatidate <=> CDP-diacylglycerol. CTP + Phosphatidate <=> Diphosphate + CDP-diacylglycerol (R01799, EC 2.7.7.41). Catalysed by phosphatidate cytidylyltransferase: cdsA (CGUA_07985).
* Fe-coproporphyrin III <=> Heme. Fe-coproporphyrin III + 2 S-Adenosyl-L-methionine <=> Heme + 2 CO2 + 2 5'-Deoxyadenosine + 2 L-Methionine (R12002, EC 1.3.98.6). Catalysed by AdoMet-dependent heme synthase: albA (CGUA_08165).
* L-Arogenate <=> L-Phenylalanine. L-Arogenate <=> L-Phenylalanine + H2O + CO2 (R00691, EC 4.2.1.51). Catalysed by prephenate dehydratase: pheA.
* Hexadecanoic acid <=> Palmitoyl-CoA. ATP + Hexadecanoic acid + CoA <=> AMP + Palmitoyl-CoA + Diphosphate (R01280, EC 6.2.1.3). Catalysed by long-chain-fatty-acid---CoA ligase: fadD (CGUA_01945), CGUA_09925.
* D-Ribose 5-phosphate <=> 5-Phospho-alpha-D-ribose 1-diphosphate. ATP + D-Ribose 5-phosphate <=> AMP + 5-Phospho-alpha-D-ribose 1-diphosphate (R01049, EC 2.7.6.1). Catalysed by ribose-phosphate pyrophosphokinase: prs (CGUA_04400).
* D-Ribose 5-phosphate + D-Glyceraldehyde 3-phosphate + L-Glutamine <=> Pyridoxal phosphate. D-Ribose 5-phosphate + D-Glyceraldehyde 3-phosphate + L-Glutamine <=> Pyridoxal phosphate + L-Glutamate + 3 H2O + Orthophosphate (R10089, EC 4.3.3.6). Catalysed by pyridoxal 5'-phosphate synthase pdxS subunit: pdxS (CGUA_10305).
* 2-Oxoadipate <=> Glutaryl-CoA. 2-Oxoadipate + CoA + NAD+ <=> Glutaryl-CoA + CO2 + NADH + H+ (R01933, EC 1.2.1.-). Catalysed by dihydrolipoyl dehydrogenase: lpd.
* Malonyl-[acyl-carrier protein] + Hexadecanoyl-[acp] <=> 3-Oxostearoyl-[acp]. Hexadecanoyl-[acp] + Malonyl-[acyl-carrier protein] <=> 3-Oxostearoyl-[acp] + Acyl-carrier protein + CO2 (R07762, EC 2.3.1.-). Catalysed by fatty acid synthase, bacteria type: eryA.
* 3-Oxostearoyl-[acp] <=> (3R)-3-Hydroxyoctadecanoyl-[acyl-carrier protein]. 3-Oxostearoyl-[acp] + NADPH + H+ <=> (3R)-3-Hydroxyoctadecanoyl-[acyl-carrier protein] + NADP+ (R07763, EC 1.1.1.100, 2.3.1.-). Catalysed by 3-oxoacyl-[acyl-carrier protein] reductase: ped, fabG7; fatty acid synthase, bacteria type: eryA.
* (3R)-3-Hydroxyoctadecanoyl-[acyl-carrier protein] <=> (2E)-Octadecenoyl-[acp]. (3R)-3-Hydroxyoctadecanoyl-[acyl-carrier protein] <=> (2E)-Octadecenoyl-[acp] + H2O (R07764, EC 2.3.1.-). Catalysed by fatty acid synthase, bacteria type: eryA.
* (2E)-Octadecenoyl-[acp] <=> Octadecanoyl-[acyl-carrier protein]. (2E)-Octadecenoyl-[acp] + NADH + H+ <=> Octadecanoyl-[acyl-carrier protein] + NAD+ (R07765, EC 2.3.1.-). Catalysed by fatty acid synthase, bacteria type: eryA.
* Octanoic acid <=> [Lipoyl-carrier protein E2]-N6-octanoyl-L-lysine. ATP + Octanoic acid + Lipoyl-carrier protein E2 <=> [Lipoyl-carrier protein E2]-N6-octanoyl-L-lysine + AMP + Diphosphate (R12429, EC 6.3.1.20). Catalysed by lipoate---protein ligase: lplA (CGUA_04910).
* Retinol <=> Retinal. Retinol + NAD+ <=> Retinal + NADH + H+ (R02124, EC 1.1.1.1). Catalysed by alcohol dehydrogenase, propanol-preferring: adh1 (CGUA_00425), adh2 (CGUA_10560).
* CoA <=> Acyl-carrier protein. CoA + Apo-[acyl-carrier protein] <=> Adenosine 3',5'-bisphosphate + Acyl-carrier protein (R01625, EC 2.7.8.7). Catalysed by holo-[acyl-carrier protein] synthase: acpS (CGUA_10830); enterobactin synthetase component D / holo-[acyl-carrier protein] synthase: npt (CGUA_07795).
* Acyl-carrier protein <=> Pantetheine 4'-phosphate. Acyl-carrier protein + H2O <=> Pantetheine 4'-phosphate + Apo-[acyl-carrier protein] (R01623, EC 3.1.4.14). Catalysed by [acyl-carrier-protein] phosphodiesterase: CGUA_07800.
* Hexadecanoyl-[acp] <=> Palmitoyl-CoA. Hexadecanoyl-[acp] + CoA <=> Palmitoyl-CoA + Acyl-carrier protein (R10700, EC 2.3.1.-). Catalysed by fatty acid synthase, bacteria type: eryA.
* Acetoacetyl-CoA <=> Acetoacetate. Succinyl-CoA + Acetoacetate <=> Succinate + Acetoacetyl-CoA (R00410, EC 2.8.3.5). Catalysed by 3-oxoacid CoA-transferase subunit A: scoA (CGUA_10325); 3-oxoacid CoA-transferase subunit B: scoB (CGUA_10320).
* Acetoacetyl-CoA <=> (S)-3-Hydroxybutanoyl-CoA. (S)-3-Hydroxybutanoyl-CoA + NADP+ <=> Acetoacetyl-CoA + NADPH + H+ (R01976, EC 1.1.1.157). Catalysed by 3-hydroxybutyryl-CoA dehydrogenase: mmgB1, mmgB2.
* Propanoyl-CoA <=> Propanoyl phosphate. Propanoyl-CoA + Orthophosphate <=> Propanoyl phosphate + CoA (R00921, EC 2.3.1.8). Catalysed by phosphate acetyltransferase: pta.
* 2-Chloro-3-oxoadipate <=> 2,5-Dichloro-4-oxohex-2-enedioate. 2,5-Dichloro-4-oxohex-2-enedioate + 2 NADH + 2 H+ <=> 2-Chloro-3-oxoadipate + Hydrochloric acid + 2 NAD+ (R06848, EC 1.3.1.32). Catalysed by maleylacetate reductase: tfdF1 (CGUA_01860), tfdF2 (CGUA_02775).
* Fumarate <=> L-Aspartate. L-Aspartate <=> Fumarate + Ammonia (R00490, EC 4.3.1.1). Catalysed by aspartate ammonia-lyase: aspA (CGUA_06710).
* L-Glutamate <=> L-Glutamine. L-Glutamine + H2O <=> L-Glutamate + Ammonia (R00256, EC 6.3.5.5). Catalysed by carbamoyl-phosphate synthase large subunit: carB, CGUA_09195, CGUA_09210; carbamoyl-phosphate synthase small subunit: carA.
* L-Glutamate <=> D-Glutamate (R00260, EC 5.1.1.3). Catalysed by glutamate racemase: murI (CGUA_10890).
* L-Glutamate <=> (S)-1-Pyrroline-5-carboxylate. (S)-1-Pyrroline-5-carboxylate + NAD+ + 2 H2O <=> L-Glutamate + NADH + H+ (R00707, EC 1.2.1.88). Catalysed by RHH-type transcriptional regulator, proline utilization regulon repressor / proline dehydrogenase / delta 1-pyrroline-5-carboxylate dehydrogenase: putA.
* L-erythro-4-Hydroxyglutamate <=> L-1-Pyrroline-3-hydroxy-5-carboxylate. L-1-Pyrroline-3-hydroxy-5-carboxylate + NAD+ + 2 H2O <=> L-erythro-4-Hydroxyglutamate + NADH + H+ (R04444, EC 1.2.1.88). Catalysed by RHH-type transcriptional regulator, proline utilization regulon repressor / proline dehydrogenase / delta 1-pyrroline-5-carboxylate dehydrogenase: putA.
* L-erythro-4-Hydroxyglutamate <=> L-1-Pyrroline-3-hydroxy-5-carboxylate. L-1-Pyrroline-3-hydroxy-5-carboxylate + NADP+ + 2 H2O <=> L-erythro-4-Hydroxyglutamate + NADPH + H+ (R04445, EC 1.2.1.88). Catalysed by RHH-type transcriptional regulator, proline utilization regulon repressor / proline dehydrogenase / delta 1-pyrroline-5-carboxylate dehydrogenase: putA.
* L-erythro-4-Hydroxyglutamate <=> L-4-Hydroxyglutamate semialdehyde. L-erythro-4-Hydroxyglutamate + NADH + H+ <=> L-4-Hydroxyglutamate semialdehyde + NAD+ + H2O (R05051, EC 1.2.1.88). Catalysed by RHH-type transcriptional regulator, proline utilization regulon repressor / proline dehydrogenase / delta 1-pyrroline-5-carboxylate dehydrogenase: putA.
